One subsystem of 85962.8 (emmamglass/Bacterial_Pathogens_GENRE_Database), a genome-scale metabolic model of Helicobacter pylori 26695: 19 reactions and 13 genes.
The model file names no subsystems; reactions are grouped by the subsystem or pathway that their identifiers have in BiGG, VMH, KEGG or MetaCyc, so a group may be only a fragment of its pathway.
The model names genes by KEGG entries, such as saf:SULAZ_1656. These are probably homologs, not this organism's own genes.

1. R08588, EC 1.21.-.-
   Dehypoxanthine futalosine -> Cyclic de-hypoxanthine futalosine + 2 H+  (cytosol)
   Genes: saf:SULAZ_1656 or heo:C694_03390

2. R08774, EC 2.1.1.201
   2-Polyprenyl-6-methoxy-1,4-benzoquinone + S-Adenosyl-L-methionine <-> 2-Polyprenyl-3-methyl-6-methoxy-1,4-benzoquinone + S-Adenosyl-homocysteine + H+  (cytosol)
   Genes: ccha:ELD05_13145 or hpy:HP1483

3. S-Adenosyl-L-Methione:Demethylmenaquinone Methyltransferase, EC 2.1.1.163
   2dmmq7 + S-Adenosyl-L-methionine <-> mql7 + S-Adenosyl-homocysteine + H+  (cytosol)
   Genes: ccha:ELD05_13145 or hpy:HP1483

4. S-adenosyl-L-methione:demethylmenaquinol methyltransferase, EC 2.1.1.163
   Demethylmenaquinol + S-Adenosyl-L-methionine <-> Menaquinol + S-Adenosyl-homocysteine + H+  (cytosol)
   Genes: ccha:ELD05_13145 or hpy:HP1483

5. R05614, EC 2.1.1.64
   2-Octaprenyl-3-methyl-5-hydroxy-6-methoxy-1,4-benzoquinone + S-Adenosyl-L-methionine <-> Ubiquinone-8 + S-Adenosyl-homocysteine + 3 H+  (cytosol)
   Genes: tig:THII_0670

6. S-Adenosyl-L-Methionine:3-(All-Trans-Octaprenyl)Benzene-1,2-Diol 2-O-Methyltransferase, EC 2.1.1.222
   2-Octaprenyl-6-hydroxyphenol + S-Adenosyl-L-methionine <-> 2-Octaprenyl-6-methoxyphenol + S-Adenosyl-homocysteine + H+  (cytosol)
   Genes: tig:THII_0670

7. S-Adenosyl-L-Methionine:3-Polyprenylcatechol 1-O-Methyltransferase;, EC 2.1.1.-, 2.1.1.222
   3-Polyprenylcatechol + S-Adenosyl-L-methionine <-> 2-Polyprenyl-6-methoxyphenol + S-Adenosyl-homocysteine + H+  (cytosol)
   Genes: tig:THII_0670

8. R08781, EC 2.1.1.114, 2.1.1.64
   2-Polyprenyl-3-methyl-5-hydroxy-6-methoxy-1,4-benzoquinone + S-Adenosyl-L-methionine <-> S-Adenosyl-homocysteine + Q  (cytosol)
   Genes: tig:THII_0670

9. Nadh:Menaquinone Oxidoreductase, EC 1.6.5.2
   NADH + H+ + mql7 <-> NAD + Menaquinol  (cytosol)
   Genes: nfl:COO91_09406

10. rxn03397_c, EC 2.1.1.201
   2-Octaprenyl-6-methoxy-1,4-benzoquinone + S-Adenosyl-L-methionine -> 2-Octaprenyl-3-methyl-6-methoxy-1,4-benzoquinone + S-Adenosyl-homocysteine + H+  (cytosol)
   Genes: ccha:ELD05_13145 or hpy:HP1483

11. rxn04674, EC 2.1.1.163
   Demethylphylloquinone + S-Adenosyl-L-methionine -> Vitamin K1 + S-Adenosyl-homocysteine + H+  (cytosol)
   Genes: ccha:ELD05_13145 or hpy:HP1483

12. Nadh:Phylloquinone Oxidoreductase, EC 1.6.5.2
   Vitamin K1 + AH2 <-> Phytonadiol + A  (cytosol)
   Genes: nfl:COO91_09406

13. 4-Hydroxybenzoyl-CoA hydrolase, EC 3.1.2.23
   4-Hydroxybenzoyl-CoA + H2O -> CoA + H+ + 4-Hydroxybenzoate  (cytosol)
   Genes: ebh:BSEPE_1076

14. All-Trans-Octaprenyl-Diphosphate:4-Hydroxybenzoate 3-Octaprenyltransferase, EC 2.5.1.-, 2.5.1.39
   4-Hydroxybenzoate + Farnesylfarnesylgeraniol -> 3-Octaprenyl-4-hydroxybenzoate + PPi + H+  (cytosol)
   Genes: hpy:HP1360

15. Polyisopentenylpyrolinate:4-hydroxybenzoate nonaprenyltransferase, EC 2.5.1.-, 2.5.1.39
   Polyprenyl diphosphate + 4-Hydroxybenzoate <-> 4-Hydroxy-3-polyprenylbenzoate + PPi + H+  (cytosol)
   Genes: hpy:HP1360

16. 4-hydroxy-3-polyprenylbenzoate carboxy-lyase, EC 4.1.1.-
   2-Polyprenylphenol + CO2 <-> H+ + 4-Hydroxy-3-polyprenylbenzoate  (cytosol)
   Genes: hpy:HP0396 or hpy:HP1476

17. RXN-2562, EC 2.1.1.95
   delta-Tocopherol + S-Adenosyl-L-methionine -> beta-Tocopherol + S-Adenosyl-homocysteine + H+  (cytosol)
   Genes: moc:BB934_00915

18. S-adenosyl-L-methionine:gamma-tocopherol 5-O-methyltransferase, EC 2.1.1.95
   gamma-Tocopherol + S-Adenosyl-L-methionine -> Vitamin E + S-Adenosyl-homocysteine + H+  (cytosol)
   Genes: moc:BB934_00915

19. Tyrosine Transaminase, EC 2.6.1.1, 2.6.1.5, 2.6.1.57
   2-Oxoglutarate + L-Tyrosine <-> L-Glutamate + p-hydroxyphenylpyruvate  (cytosol)
   Genes: hpy:HP0672 or mdv:C5Q96_00430

Genes: hpy:HP1360, saf:SULAZ_1656, heo:C694_03390, ccha:ELD05_13145, hpy:HP1483, ebh:BSEPE_1076, nfl:COO91_09406, hpy:HP0396, hpy:HP1476, moc:BB934_00915, tig:THII_0670, hpy:HP0672, mdv:C5Q96_00430

Subsystem: Ubiquinone and other terpenoid-quinone biosynthesis